Methane metabolism - Streptococcus constellatus subsp. pharyngis C1050
KEGG pathway scg00680
Organism: Streptococcus constellatus subsp. pharyngis C1050 (Prokaryotes > Bacteria > Bacilli > Streptococcus)
Genes are placed on KEGG's reference pathway by orthology. The organism may not use every step.
Class: Metabolism > Energy metabolism

## Formaldehyde assimilation, ribulose monophosphate pathway (module M00345, partly present)
1) D-Ribulose 5-phosphate + Formaldehyde => D-arabino-Hex-3-ulose 6-phosphate. Reaction R05338. No gene is listed for this step.
2) D-arabino-Hex-3-ulose 6-phosphate => D-Fructose 6-phosphate. Reaction R05339. No gene is listed for this step.
3) D-Fructose 6-phosphate => D-Fructose 1,6-bisphosphate. ATP + D-Fructose 6-phosphate <=> ADP + D-Fructose 1,6-bisphosphate (R00756, EC 2.7.1.11). Catalysed by 6-phosphofructokinase 1: pfkA (SCI_0714).
4) D-Fructose 1,6-bisphosphate <=> D-Glyceraldehyde 3-phosphate. D-Fructose 1,6-bisphosphate <=> Glycerone phosphate + D-Glyceraldehyde 3-phosphate (R01068, EC 4.1.2.13). Catalysed by fructose-bisphosphate aldolase, class II: fba (SCI_0374).

## Further reactions
* Glycine => L-Serine. 5,10-Methylenetetrahydrofolate + Glycine + H2O <=> Tetrahydrofolate + L-Serine (R00945, EC 2.1.2.1). Catalysed by glycine hydroxymethyltransferase: glyA (SCI_0917).
* 2-Phospho-D-glycerate <=> Phosphoenolpyruvate. 2-Phospho-D-glycerate <=> Phosphoenolpyruvate + H2O (R00658, EC 4.2.1.11). Catalysed by enolase 1/2/3: eno (SCI_0984).
* Phosphoenolpyruvate => Oxaloacetate. Orthophosphate + Oxaloacetate <=> H2O + Phosphoenolpyruvate + CO2 (R00345, EC 4.1.1.31). Catalysed by phosphoenolpyruvate carboxylase: ppc (SCI_1350).
* Acetate <=> Acetyl phosphate. ATP + Acetate <=> ADP + Acetyl phosphate (R00315, EC 2.7.2.1). Catalysed by acetate kinase: ackA (SCI_1725).
* Acetyl phosphate <=> Acetyl-CoA. Acetyl-CoA + Orthophosphate <=> CoA + Acetyl phosphate (R00230, EC 2.3.1.8). Catalysed by phosphate acetyltransferase: pta (SCI_0743).
* D-Fructose 1,6-bisphosphate => D-Fructose 6-phosphate. D-Fructose 1,6-bisphosphate + H2O <=> D-Fructose 6-phosphate + Orthophosphate (R00762, EC 3.1.3.11). Catalysed by fructose-1,6-bisphosphatase III: SCI_1070.
* O-Phospho-L-serine => L-Serine. O-Phospho-L-serine + H2O <=> L-Serine + Orthophosphate (R00582, EC 3.1.3.3). Catalysed by phosphoserine phosphatase: serB (SCI_1096).
* L-Serine => 5,10-Methylenetetrahydromethanopterin. L-Serine + 5,6,7,8-Tetrahydromethanopterin <=> 5,10-Methylenetetrahydromethanopterin + Glycine + H2O (R09099, EC 2.1.2.1). Catalysed by glycine hydroxymethyltransferase: glyA.
* 2-Phospho-D-glycerate <=> 3-Phospho-D-glycerate (R01518, EC 5.4.2.11). Catalysed by 2,3-bisphosphoglycerate-dependent phosphoglycerate mutase: SCI_0706, gpmA (SCI_1447).
